# Microbial metabolism in diverse environments - Shewanella litorisediminis (part 2 of 2)
KEGG pathway slit01120
Organism: Shewanella litorisediminis (Prokaryotes > Bacteria > other Gammaproteobacteria > Shewanella)
The steps and any description are KEGG's general ones. This genome's genes are matched to them by orthology.

## Further reactions
(S)-3-Hydroxybutanoyl-CoA <=> Acetoacetyl-CoA. (S)-3-Hydroxybutanoyl-CoA + NADP+ <=> Acetoacetyl-CoA + NADPH + H+ (R01976, EC 1.1.1.157). Catalysed by 3-hydroxybutyryl-CoA dehydrogenase: JQC75_12025.
L-Glutamate <=> L-Glutamine. 2 L-Glutamate + NADP+ <=> L-Glutamine + 2-Oxoglutarate + NADPH + H+ (R00114, EC 1.4.1.13). Catalysed by glutamate synthase (NADPH) large chain: gltB; glutamate synthase (NADPH) small chain: JQC75_04050.
L-Glutamate <=> 2-Oxoglutarate. L-Glutamate + NAD+ + H2O <=> 2-Oxoglutarate + Ammonia + NADH + H+ (R00243, EC 1.4.1.2). Catalysed by glutamate dehydrogenase: JQC75_07870.
2-Oxoglutarate <=> Succinyl-CoA. 2-Oxoglutarate + CoA + NAD+ <=> Succinyl-CoA + CO2 + NADH + H+ (R08549, EC 1.2.1.105). Catalysed by 2-oxoglutarate dehydrogenase E1 component: sucA (JQC75_07005); dihydrolipoyl dehydrogenase: lpdA; 2-oxoglutarate dehydrogenase E2 component (dihydrolipoamide succinyltransferase): odhB (JQC75_07010).
4-Aminobutanoate <=> Succinate semialdehyde. 4-Aminobutanoate + 2-Oxoglutarate <=> Succinate semialdehyde + L-Glutamate (R01648, EC 2.6.1.19). Catalysed by 4-aminobutyrate aminotransferase / (S)-3-amino-2-methylpropionate transaminase / 5-aminovalerate transaminase: gabT.
L-Glutamate <=> L-Glutamyl-tRNA(Glu). tRNA(Glu) + L-Glutamate + ATP <=> L-Glutamyl-tRNA(Glu) + Diphosphate + AMP (R05578, EC 6.1.1.17). Catalysed by glutamyl-tRNA synthetase: gltX (JQC75_11365).
L-Glutamyl-tRNA(Glu) <=> (S)-4-Amino-5-oxopentanoate. L-Glutamyl-tRNA(Glu) + NADPH + H+ <=> (S)-4-Amino-5-oxopentanoate + tRNA(Glu) + NADP+ (R04109, EC 1.2.1.70). Catalysed by glutamyl-tRNA reductase: hemA (JQC75_13315).
(S)-4-Amino-5-oxopentanoate <=> 5-Aminolevulinate. 5-Aminolevulinate <=> (S)-4-Amino-5-oxopentanoate (R02272, EC 5.4.3.8). Catalysed by glutamate-1-semialdehyde 2,1-aminomutase: hemL (JQC75_03965), JQC75_07285.
5-Aminolevulinate <=> Porphobilinogen. 2 5-Aminolevulinate <=> Porphobilinogen + 2 H2O (R00036, EC 4.2.1.24). Catalysed by porphobilinogen synthase: hemB (JQC75_16435).
Porphobilinogen <=> Hydroxymethylbilane. 4 Porphobilinogen + H2O <=> Hydroxymethylbilane + 4 Ammonia (R00084, EC 2.5.1.61). Catalysed by hydroxymethylbilane synthase: hemC (JQC75_16705).
Hydroxymethylbilane <=> Uroporphyrinogen III. Hydroxymethylbilane <=> Uroporphyrinogen III + H2O (R03165, EC 4.2.1.75). Catalysed by uroporphyrinogen-III synthase: JQC75_16710.
Uroporphyrinogen III <=> Precorrin 2. 2 S-Adenosyl-L-methionine + Uroporphyrinogen III <=> 2 S-Adenosyl-L-homocysteine + Precorrin 2 (R03194, EC 2.1.1.107). Catalysed by uroporphyrin-III C-methyltransferase: cobA (JQC75_14915); uroporphyrin-III C-methyltransferase: JQC75_16715.
Isocitrate <=> Glyoxylate. Isocitrate <=> Succinate + Glyoxylate (R00479, EC 4.1.3.1). Catalysed by isocitrate/methylisocitrate lyase: aceA.
Isocitrate <=> 2-Oxoglutarate. Isocitrate + NAD+ <=> 2-Oxoglutarate + CO2 + NADH + H+ (R00709, EC 1.1.1.41). Catalysed by isocitrate dehydrogenase (NAD+): JQC75_12575.
3-Phospho-D-glycerate <=> 3-Phosphonooxypyruvate. 3-Phospho-D-glycerate + NAD+ <=> 3-Phosphonooxypyruvate + NADH + H+ (R01513, EC 1.1.1.95). Catalysed by D-3-phosphoglycerate dehydrogenase / 2-oxoglutarate reductase: serA (JQC75_15170).
D-Fructose 6-phosphate <=> D-Erythrose 4-phosphate. D-Fructose 6-phosphate + Orthophosphate <=> Acetyl phosphate + D-Erythrose 4-phosphate + H2O (R00761, EC 4.1.2.22). Catalysed by xylulose-5-phosphate/fructose-6-phosphate phosphoketolase: JQC75_04350.
D-Ribose 5-phosphate <=> 5-Phospho-alpha-D-ribose 1-diphosphate. ATP + D-Ribose 5-phosphate <=> AMP + 5-Phospho-alpha-D-ribose 1-diphosphate (R01049, EC 2.7.6.1). Catalysed by ribose-phosphate pyrophosphokinase: JQC75_13330.
Glutaconyl-1-CoA <=> Crotonoyl-CoA. Glutaconyl-1-CoA <=> Crotonoyl-CoA + CO2 (R03028, EC 1.3.8.6, 7.2.4.5). Catalysed by carboxybiotin decarboxylase: JQC75_05115.
L-Serine <=> O-Acetyl-L-serine. L-Serine + Acetyl-CoA <=> O-Acetyl-L-serine + CoA (R00586, EC 2.3.1.30). Catalysed by serine O-acetyltransferase: cysE (JQC75_06370).
Hydrogen sulfide + O-Acetyl-L-serine <=> Acetate + L-Cysteine. O-Acetyl-L-serine + Hydrogen sulfide <=> L-Cysteine + Acetate (R00897, EC 2.5.1.47). Catalysed by cysteine synthase: cysK (JQC75_07410), JQC75_09230.
L-Serine <=> 5,10-Methylenetetrahydromethanopterin. L-Serine + 5,6,7,8-Tetrahydromethanopterin <=> 5,10-Methylenetetrahydromethanopterin + Glycine + H2O (R09099, EC 2.1.2.1). Catalysed by glycine hydroxymethyltransferase: JQC75_04880.
2-Phospho-D-glycerate <=> 3-Phospho-D-glycerate (R01518, EC 5.4.2.12). Catalysed by 2,3-bisphosphoglycerate-independent phosphoglycerate mutase: JQC75_00265.
alpha-D-Glucose 6-phosphate <=> beta-D-Fructose 6-phosphate (R02740, EC 5.3.1.9). Catalysed by glucose-6-phosphate isomerase: pgi.
Homogentisate <=> 4-Maleylacetoacetate. Homogentisate + Oxygen <=> 4-Maleylacetoacetate (R02519, EC 1.13.11.5). Catalysed by homogentisate 1,2-dioxygenase: JQC75_07755.
4-Maleylacetoacetate <=> 4-Fumarylacetoacetate (R03181, EC 5.2.1.2). Catalysed by maleylacetoacetate isomerase: maiA (JQC75_11420).
4-Hydroxybenzoate <=> Phenol. 4-Hydroxybenzoate <=> Phenol + CO2 (R01238, EC 4.1.1.61). Catalysed by flavin prenyltransferase: JQC75_03625.
Formate <=> CO2. Formate + NAD+ <=> H+ + CO2 + NADH (R00519, EC 1.17.1.9). Catalysed by formate dehydrogenase major subunit: JQC75_18550, JQC75_18570; formate dehydrogenase iron-sulfur subunit: JQC75_18545, JQC75_18565; formate dehydrogenase subunit gamma: JQC75_18540, JQC75_18560.
S-(Hydroxymethyl)glutathione <=> S-Formylglutathione. S-(Hydroxymethyl)glutathione + NAD+ <=> S-Formylglutathione + NADH + H+ (R06983, EC 1.1.1.284). Catalysed by S-(hydroxymethyl)glutathione dehydrogenase / alcohol dehydrogenase: JQC75_18825.
S-Formylglutathione <=> Formate. S-Formylglutathione + H2O <=> Formate + Glutathione (R00527, EC 3.1.2.12). Catalysed by S-formylglutathione hydrolase: fghA (JQC75_18820).
Coenzyme F420 <=> Coenzyme F420-3. ATP + Coenzyme F420 + L-Glutamate <=> ADP + Coenzyme F420-3 + Orthophosphate (R09401, EC 6.3.2.32). Catalysed by gamma-F420-2:alpha-L-glutamate ligase: JQC75_10225.
L-Aspartate 4-semialdehyde <=> (2S,4S)-4-Hydroxy-2,3,4,5-tetrahydrodipicolinate. L-Aspartate 4-semialdehyde + Pyruvate <=> (2S,4S)-4-Hydroxy-2,3,4,5-tetrahydrodipicolinate + H2O (R10147, EC 4.3.3.7). Catalysed by 4-hydroxy-tetrahydrodipicolinate synthase: JQC75_09760.
3-Hydroxypimeloyl-CoA <=> 3-Oxopimeloyl-CoA. 3-Hydroxypimeloyl-CoA + NAD+ <=> 3-Oxopimeloyl-CoA + NADH + H+ (R05305, EC 1.1.1.35). Catalysed by 3-hydroxyacyl-CoA dehydrogenase / enoyl-CoA hydratase / 3-hydroxybutyryl-CoA epimerase: fadJ; 3-hydroxyacyl-CoA dehydrogenase / enoyl-CoA hydratase / 3-hydroxybutyryl-CoA epimerase / enoyl-CoA isomerase: fadB.
3-Oxopimeloyl-CoA <=> Glutaryl-CoA. 3-Oxopimeloyl-CoA + CoA <=> Glutaryl-CoA + Acetyl-CoA (R05586, EC 2.3.1.16). Catalysed by acetyl-CoA acyltransferase: fadA, fadI.
Ammonia <=> L-Glutamine. ATP + L-Glutamate + Ammonia <=> ADP + Orthophosphate + L-Glutamine (R00253, EC 6.3.1.2). Catalysed by glutamine synthetase: JQC75_05760, JQC75_13785, glnA (JQC75_17570).
Acrylic acid <=> Acrylamide. Acrylic acid + Ammonia <=> Acrylamide + H2O (R05551, EC 3.5.1.4). Catalysed by amidase: JQC75_13080.
3'-Phosphoadenylyl sulfate <=> Adenylyl sulfate. 3'-Phosphoadenylyl sulfate + H2O <=> Adenylyl sulfate + Orthophosphate (R00508, EC 3.1.3.7). Catalysed by 3'(2'), 5'-bisphosphate nucleotidase: cysQ (JQC75_00825), cysQ (JQC75_11490).
O-Succinyl-L-homoserine + Hydrogen sulfide <=> L-Homocysteine + Succinate (R01288, EC 2.5.1.48). Catalysed by cystathionine gamma-synthase: metB (JQC75_16245).
Thiosulfate <=> Sulfite. Thiosulfate + Cyanide ion <=> Sulfite + Thiocyanate (R01931, EC 2.8.1.1). Catalysed by thiosulfate sulfurtransferase: glpE (JQC75_00460); thiosulfate sulfurtransferase: JQC75_11190, JQC75_17465.
Thiosulfate <=> Hydrogen sulfide. Thiosulfate + Menaquinol <=> Sulfite + Hydrogen sulfide + Menaquinone (R10149, EC 1.8.5.5). Catalysed by thiosulfate reductase / polysulfide reductase chain A: phsA (JQC75_16275).
D-Glucose 1-phosphate <=> UDP-glucose. UTP + D-Glucose 1-phosphate <=> Diphosphate + UDP-glucose (R00289, EC 2.7.7.9). Catalysed by UTP--glucose-1-phosphate uridylyltransferase: galU (JQC75_11445), galU (JQC75_11540).
UDP-glucose <=> UDP-glucuronate. UDP-glucose + H2O + 2 NAD+ <=> UDP-glucuronate + 2 NADH + 2 H+ (R00286, EC 1.1.1.22). Catalysed by UDPglucose 6-dehydrogenase: JQC75_11545.
O-Phospho-L-serine <=> L-Serine. O-Phospho-L-serine + H2O <=> L-Serine + Orthophosphate (R00582, EC 3.1.3.3). Catalysed by phosphoserine phosphatase: serB (JQC75_04680).
(R)-Lactate <=> Pyruvate. (R)-Lactate + NAD+ <=> Pyruvate + NADH + H+ (R00704, EC 1.1.1.28). Catalysed by D-lactate dehydrogenase: JQC75_02840.
Ethanol <=> Acetaldehyde. Ethanol + NAD+ <=> Acetaldehyde + NADH + H+ (R00754, EC 1.1.1.1). Catalysed by S-(hydroxymethyl)glutathione dehydrogenase / alcohol dehydrogenase: JQC75_18825; acetaldehyde dehydrogenase / alcohol dehydrogenase: adhE; alcohol dehydrogenase: yiaY (JQC75_12735).
D-Fructose 1-phosphate <=> Glycerone phosphate. D-Fructose 1-phosphate <=> Glycerone phosphate + D-Glyceraldehyde (R02568, EC 4.1.2.13). Catalysed by fructose-bisphosphate aldolase, class II: JQC75_14275.
alpha-D-Glucose <=> beta-D-Glucose (R01602, EC 5.1.3.3). Catalysed by aldose 1-epimerase: JQC75_02505.
D-Glucose 1-phosphate <=> alpha-D-Glucose 6-phosphate (R00959, EC 5.4.2.2). Catalysed by phosphoglucomutase: JQC75_08515.
Butanal <=> Butanoyl-CoA. Butanal + CoA + NAD+ <=> Butanoyl-CoA + NADH + H+ (R01172, EC 1.2.1.10). Catalysed by acetaldehyde dehydrogenase / alcohol dehydrogenase: adhE.
Butanoyl-CoA <=> Crotonoyl-CoA. Butanoyl-CoA + NAD+ <=> Crotonoyl-CoA + NADH + H+ (R01171, EC 1.3.1.44). Catalysed by enoyl-[acyl-carrier protein] reductase / trans-2-enoyl-CoA reductase (NAD+): JQC75_06060.
Benzoyl phosphate <=> Benzoate. Benzoyl phosphate + H2O <=> Benzoate + Orthophosphate (R01421, EC 3.6.1.7). Catalysed by acylphosphatase: JQC75_06545.
Pyridoxamine <=> Pyridoxal. Pyridoxamine + H2O + Oxygen <=> Pyridoxal + Ammonia + Hydrogen peroxide (R01710, EC 1.4.3.5). Catalysed by pyridoxamine 5'-phosphate oxidase: pdxH (JQC75_10030).
Pyridoxine <=> Pyridoxal. Pyridoxine + Oxygen <=> Pyridoxal + Hydrogen peroxide (R01711, EC 1.4.3.5). Catalysed by pyridoxamine 5'-phosphate oxidase: pdxH.
L-Homoserine <=> O-Phospho-L-homoserine. ATP + L-Homoserine <=> ADP + O-Phospho-L-homoserine (R01771, EC 2.7.1.39). Catalysed by homoserine kinase: thrB (JQC75_04300).
O-Phospho-L-homoserine <=> L-Threonine. O-Phospho-L-homoserine + H2O <=> L-Threonine + Orthophosphate (R01466, EC 4.2.3.1). Catalysed by threonine synthase: thrC (JQC75_04305).
L-Threonine <=> Glycine. L-Threonine <=> Glycine + Acetaldehyde (R00751, EC 4.1.2.48). Catalysed by threonine aldolase: ltaE (JQC75_12770).
L-Homoserine <=> L-Aspartate 4-semialdehyde. L-Homoserine + NAD+ <=> L-Aspartate 4-semialdehyde + NADH + H+ (R01773, EC 1.1.1.3). Catalysed by bifunctional aspartokinase / homoserine dehydrogenase 1: thrA; bifunctional aspartokinase / homoserine dehydrogenase 2: JQC75_16240.
L-Homoserine <=> L-Aspartate 4-semialdehyde. L-Homoserine + NADP+ <=> L-Aspartate 4-semialdehyde + NADPH + H+ (R01775, EC 1.1.1.3). Catalysed by bifunctional aspartokinase / homoserine dehydrogenase 1: thrA; bifunctional aspartokinase / homoserine dehydrogenase 2: JQC75_16240.
L-Homoserine <=> O-Succinyl-L-homoserine. Succinyl-CoA + L-Homoserine <=> CoA + O-Succinyl-L-homoserine (R01777, EC 2.3.1.46). Catalysed by homoserine O-succinyltransferase/O-acetyltransferase: metA (JQC75_06745).
(4R,7R)-4-Isopropenyl-7-methyl-2-oxo-oxepanone <=> (3R)-6-Hydroxy-3-isopropenyl-heptanoate. (4R,7R)-4-Isopropenyl-7-methyl-2-oxo-oxepanone + H2O <=> (3R)-6-Hydroxy-3-isopropenyl-heptanoate (R06390, EC 3.1.1.83). Catalysed by epsilon-lactone hydrolase: JQC75_15465.
Trimethylamine N-oxide <=> Trimethylamine. Trimethylamine + 2 Ferricytochrome c + H2O <=> Trimethylamine N-oxide + 2 Ferrocytochrome c + 2 H+ (R02560, EC 1.7.2.3). Catalysed by trimethylamine-N-oxide reductase (cytochrome c): torA (JQC75_04725).
epsilon-Caprolactone <=> 6-Hydroxyhexanoic acid. epsilon-Caprolactone + H2O <=> 6-Hydroxyhexanoic acid (R03751, EC 3.1.1.83). Catalysed by epsilon-lactone hydrolase: JQC75_15465.
N-Succinyl-LL-2,6-diaminoheptanedioate <=> LL-2,6-Diaminoheptanedioate. N-Succinyl-LL-2,6-diaminoheptanedioate + H2O <=> Succinate + LL-2,6-Diaminoheptanedioate (R02734, EC 3.5.1.18). Catalysed by succinyl-diaminopimelate desuccinylase: dapE (JQC75_08225).
LL-2,6-Diaminoheptanedioate <=> meso-2,6-Diaminoheptanedioate (R02735, EC 5.1.1.7). Catalysed by diaminopimelate epimerase: dapF (JQC75_16685).
meso-2,6-Diaminoheptanedioate <=> L-Lysine. meso-2,6-Diaminoheptanedioate <=> L-Lysine + CO2 (R00451, EC 4.1.1.20). Catalysed by diaminopimelate decarboxylase: lysA (JQC75_16690).
3-Hydroxy-3-(4-methylpent-3-en-1-yl)glutaryl-CoA <=> 7-Methyl-3-oxo-6-octenoyl-CoA. 3-Hydroxy-3-(4-methylpent-3-en-1-yl)glutaryl-CoA <=> 7-Methyl-3-oxo-6-octenoyl-CoA + Acetate (R08090, EC 4.1.3.4). Catalysed by hydroxymethylglutaryl-CoA lyase: JQC75_06665.
7-Methyl-3-oxo-6-octenoyl-CoA <=> 5-Methylhex-4-enoyl-CoA + Acetyl-CoA. 7-Methyl-3-oxo-6-octenoyl-CoA + CoA <=> 5-Methylhex-4-enoyl-CoA + Acetyl-CoA (R08091, EC 2.3.1.16). Catalysed by acetyl-CoA acyltransferase: fadA, fadI.
(2E)-5-Methylhexa-2,4-dienoyl-CoA <=> 3-Hydroxy-5-methylhex-4-enoyl-CoA. (2E)-5-Methylhexa-2,4-dienoyl-CoA + H2O <=> 3-Hydroxy-5-methylhex-4-enoyl-CoA (R08093, EC 4.2.1.17). Catalysed by 3-hydroxyacyl-CoA dehydrogenase / enoyl-CoA hydratase / 3-hydroxybutyryl-CoA epimerase: fadJ; 3-hydroxyacyl-CoA dehydrogenase / enoyl-CoA hydratase / 3-hydroxybutyryl-CoA epimerase / enoyl-CoA isomerase: fadB.
3-Hydroxy-5-methylhex-4-enoyl-CoA <=> 5-Methyl-3-oxo-4-hexenoyl-CoA. 3-Hydroxy-5-methylhex-4-enoyl-CoA + NAD+ <=> 5-Methyl-3-oxo-4-hexenoyl-CoA + NADH + H+ (R08094, EC 1.1.1.35). Catalysed by 3-hydroxyacyl-CoA dehydrogenase / enoyl-CoA hydratase / 3-hydroxybutyryl-CoA epimerase: fadJ; 3-hydroxyacyl-CoA dehydrogenase / enoyl-CoA hydratase / 3-hydroxybutyryl-CoA epimerase / enoyl-CoA isomerase: fadB.
5-Methyl-3-oxo-4-hexenoyl-CoA <=> 3-Methylcrotonyl-CoA. 5-Methyl-3-oxo-4-hexenoyl-CoA + CoA <=> 3-Methylcrotonyl-CoA + Acetyl-CoA (R08095, EC 2.3.1.16). Catalysed by acetyl-CoA acyltransferase: fadA, fadI.
O-Phospho-L-serine <=> 3-Phosphonooxypyruvate. O-Phospho-L-serine + 2-Oxoglutarate <=> 3-Phosphonooxypyruvate + L-Glutamate (R04173, EC 2.6.1.52). Catalysed by phosphoserine aminotransferase: serC (JQC75_08635).
2,3,4,5-Tetrahydrodipicolinate <=> (2S,4S)-4-Hydroxy-2,3,4,5-tetrahydrodipicolinate. 2,3,4,5-Tetrahydrodipicolinate + NAD+ + H2O <=> (2S,4S)-4-Hydroxy-2,3,4,5-tetrahydrodipicolinate + NADH + H+ (R04198, EC 1.17.1.8). Catalysed by 4-hydroxy-tetrahydrodipicolinate reductase: dapB (JQC75_12995).
2,3,4,5-Tetrahydrodipicolinate <=> (2S,4S)-4-Hydroxy-2,3,4,5-tetrahydrodipicolinate. 2,3,4,5-Tetrahydrodipicolinate + NADP+ + H2O <=> (2S,4S)-4-Hydroxy-2,3,4,5-tetrahydrodipicolinate + NADPH + H+ (R04199, EC 1.17.1.8). Catalysed by 4-hydroxy-tetrahydrodipicolinate reductase: dapB.
Protoanemonin <=> cis-Acetylacrylate. Protoanemonin + H2O <=> cis-Acetylacrylate (R05510, EC 3.1.1.45). Catalysed by carboxymethylenebutenolidase: JQC75_02845.
2,3,4,5-Tetrahydrodipicolinate <=> N-Succinyl-2-L-amino-6-oxoheptanedioate. Succinyl-CoA + 2,3,4,5-Tetrahydrodipicolinate + H2O <=> CoA + N-Succinyl-2-L-amino-6-oxoheptanedioate (R04365, EC 2.3.1.117). Catalysed by 2,3,4,5-tetrahydropyridine-2,6-dicarboxylate N-succinyltransferase: dapD (JQC75_05565).
N-Succinyl-LL-2,6-diaminoheptanedioate <=> N-Succinyl-2-L-amino-6-oxoheptanedioate. N-Succinyl-LL-2,6-diaminoheptanedioate + 2-Oxoglutarate <=> N-Succinyl-2-L-amino-6-oxoheptanedioate + L-Glutamate (R04475, EC 2.6.1.17). Catalysed by acetylornithine/N-succinyldiaminopimelate aminotransferase: JQC75_08095, JQC75_15460.
cis-4-Carboxymethylenebut-2-en-4-olide <=> 2-Maleylacetate. cis-4-Carboxymethylenebut-2-en-4-olide + H2O <=> 2-Maleylacetate (R03893, EC 3.1.1.45). Catalysed by carboxymethylenebutenolidase: JQC75_02845.
trans-3-Chloro-2-propene-1-ol <=> trans-3-Chloroallyl aldehyde. trans-3-Chloro-2-propene-1-ol + NAD+ <=> trans-3-Chloroallyl aldehyde + NADH + H+ (R05233, EC 1.1.1.1). Catalysed by S-(hydroxymethyl)glutathione dehydrogenase / alcohol dehydrogenase: JQC75_18825; acetaldehyde dehydrogenase / alcohol dehydrogenase: adhE; alcohol dehydrogenase: yiaY.
cis-3-Chloro-2-propene-1-ol <=> cis-3-Chloroallyl aldehyde. cis-3-Chloro-2-propene-1-ol + NAD+ <=> cis-3-Chloroallyl aldehyde + NADH + H+ (R05234, EC 1.1.1.1). Catalysed by S-(hydroxymethyl)glutathione dehydrogenase / alcohol dehydrogenase: JQC75_18825; acetaldehyde dehydrogenase / alcohol dehydrogenase: adhE; alcohol dehydrogenase: yiaY.
Benzoylacetyl-CoA <=> Benzoyl-CoA. Benzoylacetyl-CoA + CoA <=> Benzoyl-CoA + Acetyl-CoA (R05506, EC 2.3.1.16). Catalysed by acetyl-CoA acyltransferase: fadA, fadI.
cis-2-Chloro-4-carboxymethylenebut-2-en-1,4-olide <=> 2-Chloromaleylacetate. cis-2-Chloro-4-carboxymethylenebut-2-en-1,4-olide + H2O <=> 2-Chloromaleylacetate (R05511, EC 3.1.1.45). Catalysed by carboxymethylenebutenolidase: JQC75_02845.
trans-4-Carboxymethylenebut-2-en-4-olide <=> 2-Maleylacetate. trans-4-Carboxymethylenebut-2-en-4-olide + H2O <=> 2-Maleylacetate (R06838, EC 3.1.1.45). Catalysed by carboxymethylenebutenolidase: JQC75_02845.
(4S,7R)-4-Isopropenyl-7-methyl-2-oxo-oxepanone <=> (3S)-6-Hydroxy-3-isopropenyl-heptanoate. (4S,7R)-4-Isopropenyl-7-methyl-2-oxo-oxepanone + H2O <=> (3S)-6-Hydroxy-3-isopropenyl-heptanoate (R06392, EC 3.1.1.83). Catalysed by epsilon-lactone hydrolase: JQC75_15465.
2,5-Dichloro-carboxymethylenebut-2-en-4-olide <=> 2,5-Dichloro-4-oxohex-2-enedioate. 2,5-Dichloro-carboxymethylenebut-2-en-4-olide + H2O <=> 2,5-Dichloro-4-oxohex-2-enedioate (R06835, EC 3.1.1.45). Catalysed by carboxymethylenebutenolidase: JQC75_02845.
1-Hydroxymethylnaphthalene <=> 1-Naphthaldehyde. 1-Hydroxymethylnaphthalene + NAD+ <=> 1-Naphthaldehyde + NADH + H+ (R06917, EC 1.1.1.1). Catalysed by S-(hydroxymethyl)glutathione dehydrogenase / alcohol dehydrogenase: JQC75_18825; acetaldehyde dehydrogenase / alcohol dehydrogenase: adhE; alcohol dehydrogenase: yiaY.
(2-Naphthyl)methanol <=> 2-Naphthaldehyde. (2-Naphthyl)methanol + NAD+ <=> 2-Naphthaldehyde + NADH + H+ (R06927, EC 1.1.1.1). Catalysed by S-(hydroxymethyl)glutathione dehydrogenase / alcohol dehydrogenase: JQC75_18825; acetaldehyde dehydrogenase / alcohol dehydrogenase: adhE; alcohol dehydrogenase: yiaY.
2-Phenylacetamide <=> Phenylacetic acid. 2-Phenylacetamide + H2O <=> Phenylacetic acid + Ammonia (R02540, EC 3.5.1.4). Catalysed by amidase: JQC75_13080.
Benzamide <=> Benzoate. Benzamide + H2O <=> Benzoate + Ammonia (R05590, EC 3.5.1.4). Catalysed by amidase: JQC75_13080.
Trinitrotoluene <=> 4-Hydroxylamino-2,6-dinitrotoluene. Trinitrotoluene + 2 NADPH + 2 H+ <=> 4-Hydroxylamino-2,6-dinitrotoluene + 2 NADP+ + H2O (R08014, EC 1.-.-.-). Catalysed by nitroreductase / dihydropteridine reductase: nfsB (JQC75_15090); N-ethylmaleimide reductase: JQC75_12500.
Trinitrotoluene <=> 4-Hydroxylamino-2,6-dinitrotoluene. Trinitrotoluene + 2 NADH + 2 H+ <=> 4-Hydroxylamino-2,6-dinitrotoluene + 2 NAD+ + H2O (R08017, EC 1.-.-.-). Catalysed by nitroreductase / dihydropteridine reductase: nfsB; N-ethylmaleimide reductase: JQC75_12500.
Trinitrotoluene <=> 2-Hydroxylamino-4,6-dinitrotoluene. Trinitrotoluene + 2 NADH + 2 H+ <=> 2-Hydroxylamino-4,6-dinitrotoluene + 2 NAD+ + H2O (R08042, EC 1.-.-.-). Catalysed by nitroreductase / dihydropteridine reductase: nfsB; N-ethylmaleimide reductase: JQC75_12500.
5-Fluoromuconolactone <=> 2-Maleylacetate. 5-Fluoromuconolactone + H2O <=> 2-Maleylacetate + Hydrofluoric acid (R08120, EC 3.1.1.45). Catalysed by carboxymethylenebutenolidase: JQC75_02845.
4-Fluoromuconolactone <=> 2-Maleylacetate. 4-Fluoromuconolactone + H2O <=> 2-Maleylacetate + Hydrofluoric acid (R08121, EC 3.1.1.45). Catalysed by carboxymethylenebutenolidase: JQC75_02845.
2,3,5-Trichlorodienelactone <=> 2,3,5-Trichloromaleylacetate. 2,3,5-Trichlorodienelactone + H2O <=> 2,3,5-Trichloromaleylacetate (R09136, EC 3.1.1.45). Catalysed by carboxymethylenebutenolidase: JQC75_02845.
3-Chloro-2-methyldienelactone <=> 3-Chloro-2-methylmaleylacetate. 3-Chloro-2-methyldienelactone + H2O <=> 3-Chloro-2-methylmaleylacetate (R09220, EC 3.1.1.45). Catalysed by carboxymethylenebutenolidase: JQC75_02845.
2-Chloro-5-methyl-cis-dienelactone <=> 2-Chloro-5-methylmaleylacetate. 2-Chloro-5-methyl-cis-dienelactone + H2O <=> 2-Chloro-5-methylmaleylacetate (R09222, EC 3.1.1.45). Catalysed by carboxymethylenebutenolidase: JQC75_02845.
3,24-Dioxocholest-4-en-26-oyl-CoA <=> 3-Oxochol-4-en-24-oyl-CoA. 3,24-Dioxocholest-4-en-26-oyl-CoA + CoA <=> 3-Oxochol-4-en-24-oyl-CoA + Propanoyl-CoA (R13467, EC 2.3.1.16). Catalysed by acetyl-CoA acyltransferase: fadA, fadI.
3,22-Dioxochol-4-en-24-oyl-CoA <=> 3-Oxopregnene-20-carboxyl-CoA. 3,22-Dioxochol-4-en-24-oyl-CoA + CoA <=> 3-Oxopregnene-20-carboxyl-CoA + Acetyl-CoA (R13471, EC 2.3.1.16). Catalysed by acetyl-CoA acyltransferase: fadA, fadI.
3-[(3aS,4S,5R,7aS)-5-Hydroxy-7a-methyl-1-oxooctahydro-1H-inden-4-yl]-3-oxopropanoyl-CoA <=> (3aS,4S,5R,7aS)-5-Hydroxy-7a-methyl-1-oxooctahydro-1H-indene-4-carboxyl-CoA + Acetyl-CoA. 3-[(3aS,4S,5R,7aS)-5-Hydroxy-7a-methyl-1-oxooctahydro-1H-inden-4-yl]-3-oxopropanoyl-CoA + CoA <=> (3aS,4S,5R,7aS)-5-Hydroxy-7a-methyl-1-oxooctahydro-1H-indene-4-carboxyl-CoA + Acetyl-CoA (R13479, EC 2.3.1.16). Catalysed by acetyl-CoA acyltransferase: fadA, fadI.
9-Carboxy-6-methyl-3,7-dioxononanoyl-CoA <=> 7-Carboxy-4-methyl-5-oxoheptanoyl-CoA. 9-Carboxy-6-methyl-3,7-dioxononanoyl-CoA + CoA <=> 7-Carboxy-4-methyl-5-oxoheptanoyl-CoA + Acetyl-CoA (R13483, EC 2.3.1.16). Catalysed by acetyl-CoA acyltransferase: fadA, fadI.

## Other genes on the map
torC (JQC75_04730): pentaheme c-type cytochrome TorC [K03532]
torD (JQC75_04720): molecular chaperone TorD [K03533]
fdx (JQC75_06405): ISC system 2Fe-2S type ferredoxin [K04755]

## Modules complete in this genome
Pentose phosphate pathway (Pentose phosphate cycle) (M00004)
Pentose phosphate pathway, oxidative phase, glucose-6P => ribulose-5P (M00006)
Pentose phosphate pathway, non-oxidative phase, fructose-6P => ribose-5P (M00007)
Entner-Doudoroff pathway, glucose-6P => glyceraldehyde-3P + pyruvate (M00008)
Assimilatory sulfate reduction, sulfate => H2S (M00176)
Phosphate acetyltransferase-acetate kinase pathway, acetyl-CoA => acetate (M00579)
CAM (Crassulacean acid metabolism), dark (M00168)
Methylcitrate cycle (M00982)
